KBase model GCF_000017565.1: Reactions with no subsystem (part 2 of 2)
Organism: Parvibaculum lavamentivorans DS-1
207 reactions and 208 genes.

102. 10-methyl-3-hydroxy-dodecanoyl-ACP hydro-lyase (rxn05373_c0), EC 4.2.1.0
   10-methyl-3-hydroxy-dodecanoyl-ACP → H2O + 10-methyl-trans-dodec-2-enoyl-ACP  (cytosol)

103. 10-methyl-trans-dodec-2-enoyl-ACP:NAD+ oxidoreductase (A-specific) (rxn05436_c0), EC 1.3.1.0
   NADH + H+ + 10-methyl-trans-dodec-2-enoyl-ACP → NAD + 10-methyl-dodecanoyl-ACP  (cytosol)
   Genes: PLAV_RS04000 and PLAV_RS18435

104. 10-methyl-dodecanoyl-ACP:malonyl-[acyl-carrier-protein] C-acyltransferase (decarboxylating) (rxn05375_c0), EC 2.3.1.0
   Malonyl-acyl-carrierprotein- + 10-methyl-dodecanoyl-ACP → CO2 + ACP + 12-methyl-3-oxo-tetra-decanoyl-ACP  (cytosol)
   Genes: PLAV_RS03785 and PLAV_RS17060 and PLAV_RS14840

105. 12-methyl-3-oxo-tetra-decanoyl-ACP:NADP+ oxidoreductase (rxn05376_c0), EC 1.1.1.0
   NADPH + H+ + 12-methyl-3-oxo-tetra-decanoyl-ACP ⇌ NADP + 12-methyl-3-hydroxy-tetra-decanoyl-ACP  (cytosol)
   Genes: PLAV_RS08930 and PLAV_RS08975 and PLAV_RS00830 and PLAV_RS02850 and PLAV_RS02455 and PLAV_RS00685 and PLAV_RS07695 and PLAV_RS10575 and PLAV_RS14995 and PLAV_RS17070

106. 12-methyl-3-hydroxy-tetra-decanoyl-ACP hydro-lyase (rxn05377_c0), EC 4.2.1.0
   12-methyl-3-hydroxy-tetra-decanoyl-ACP → H2O + 12-methyl-trans-tetra-dec-2-enoyl-ACP  (cytosol)

107. 12-methyl-trans-tetra-dec-2-enoyl-ACP:NAD+ oxidoreductase (A-specific) (rxn05437_c0), EC 1.3.1.0
   NADH + H+ + 12-methyl-trans-tetra-dec-2-enoyl-ACP → NAD + 12-methyl-tetra-decanoyl-ACP  (cytosol)
   Genes: PLAV_RS04000 and PLAV_RS18435

108. 12-methyl-tetra-decanoyl-ACP:malonyl-[acyl-carrier-protein] C-acyltransferase (decarboxylating) (rxn05379_c0), EC 2.3.1.0
   Malonyl-acyl-carrierprotein- + 12-methyl-tetra-decanoyl-ACP → CO2 + ACP + 14-methyl-3-oxo-hexa-decanoyl-ACP  (cytosol)
   Genes: PLAV_RS03785 and PLAV_RS17060 and PLAV_RS14840

109. 14-methyl-3-oxo-hexa-decanoyl-ACP:NADP+ oxidoreductase (rxn05380_c0), EC 1.1.1.0
   NADPH + H+ + 14-methyl-3-oxo-hexa-decanoyl-ACP ⇌ NADP + 14-methyl-3-hydroxy-hexa-decanoyl-ACP  (cytosol)
   Genes: PLAV_RS08930 and PLAV_RS08975 and PLAV_RS00830 and PLAV_RS02455 and PLAV_RS02850 and PLAV_RS00685 and PLAV_RS07695 and PLAV_RS17070 and PLAV_RS10575 and PLAV_RS14995

110. 14-methyl-3-hydroxy-hexa-decanoyl-ACP hydro-lyase (rxn05381_c0), EC 4.2.1.0
   14-methyl-3-hydroxy-hexa-decanoyl-ACP → H2O + 14-methyl-trans-hexa-dec-2-enoyl-ACP  (cytosol)

111. 14-methyl-trans-hexa-dec-2-enoyl-ACP:NAD+ oxidoreductase (A-specific) (rxn05438_c0), EC 1.3.1.0
   NADH + H+ + 14-methyl-trans-hexa-dec-2-enoyl-ACP → NAD + 14-methyl-hexa-decanoyl-ACP  (cytosol)
   Genes: PLAV_RS04000 and PLAV_RS18435

112. citrate hydroxymutase (rxn00973_c0), EC 4.2.1.3
   Citrate ⇌ Isocitrate  (cytosol)
   Genes: PLAV_RS07115
   KEGG R01324

113. DNA replication (rxn13783_c0)
   → DNA replication  (cytosol)
   Genes: PLAV_RS00030 and PLAV_RS01315 and PLAV_RS00045 and PLAV_RS11740 and PLAV_RS14610 and PLAV_RS04450 and PLAV_RS10975 and PLAV_RS17305 and PLAV_RS15495 and PLAV_RS15830 and PLAV_RS00025 and PLAV_RS14375 and PLAV_RS07395 and PLAV_RS03555 and PLAV_RS15505 and PLAV_RS16525 and PLAV_RS12320 and PLAV_RS12340 and PLAV_RS15390 and PLAV_RS16255 and PLAV_RS06490

114. isohexadecanoyl-Phosphatidylglycerophosphate phosphohydrolase (rxn10270_c0), EC 3.1.3.27
   H2O + Diisohexadecanoylphosphatidylglycerophosphate → Phosphate + H+ + Diisohexadecanoylphosphatidylglycerol  (cytosol)
   Genes: PLAV_RS15935 or PLAV_RS19070

115. aminopeptidase (rxn12637_c0), EC 3.4.13.18
   H2O + gly-asp-L ⇌ Glycine + L-Aspartate  (cytosol)
   Genes: (PLAV_RS13170 and PLAV_RS07860) or PLAV_RS16960 or PLAV_RS04875 or PLAV_RS01250

116. Gly-Phe aminopeptidase (rxn12846_c0), EC 3.4.11.2
   H2O + Gly-Phe ⇌ Glycine + L-Phenylalanine  (cytosol)
   Genes: (PLAV_RS13170 and PLAV_RS07860) or PLAV_RS16960 or PLAV_RS04875 or PLAV_RS01250

117. aminopeptidase (rxn12641_c0), EC 3.4.13.18
   H2O + L-alanylglycine ⇌ Glycine + L-Alanine  (cytosol)
   Genes: (PLAV_RS13170 and PLAV_RS07860) or PLAV_RS16960 or PLAV_RS04875 or PLAV_RS01250

118. Gly-Try aminopeptidase (rxn12847_c0), EC 3.4.11.2
   H2O + Gly-Tyr ⇌ Glycine + L-Tyrosine  (cytosol)
   Genes: (PLAV_RS13170 and PLAV_RS07860) or PLAV_RS16960 or PLAV_RS04875 or PLAV_RS01250

119. aminopeptidase (rxn12646_c0), EC 3.4.13.18
   H2O + Gly-Gln ⇌ Glycine + L-Glutamine  (cytosol)
   Genes: (PLAV_RS13170 and PLAV_RS07860) or PLAV_RS16960 or PLAV_RS04875 or PLAV_RS01250

120. Gly-Cys aminopeptidase (rxn12844_c0), EC 3.4.11.2
   H2O + Gly-Cys ⇌ Glycine + L-Cysteine  (cytosol)
   Genes: (PLAV_RS13170 and PLAV_RS07860) or PLAV_RS16960 or PLAV_RS04875 or PLAV_RS01250

121. methionyl aminopeptidase (rxn12634_c0)
   H2O + gly-glu-L ⇌ L-Glutamate + Glycine  (cytosol)
   Genes: (PLAV_RS13170 and PLAV_RS07860) or PLAV_RS16960 or PLAV_RS04875 or PLAV_RS01250

122. 10-Formyltetrahydrofolate:L-glutamate ligase (ADP-forming) (rxn01210_c0), EC 6.3.2.12, 6.3.2.17
   ATP + L-Glutamate + 10-Formyltetrahydrofolate → ADP + Phosphate + H+ + 10-Formyl-THF-L-glutamate  (cytosol)
   Genes: PLAV_RS00735
   KEGG R01654

123. methionyl aminopeptidase (rxn12640_c0)
   H2O + ala-L-glu-L ⇌ L-Glutamate + L-Alanine  (cytosol)
   Genes: (PLAV_RS13170 and PLAV_RS07860) or PLAV_RS16960 or PLAV_RS04875 or PLAV_RS01250

124. 4-Hydroxy-L-glutamate:2-oxoglutarate aminotransferase (rxn02339_c0), EC 2.6.1.23
   2-Oxoglutarate + 4-Hydroxy-L-glutamate ⇌ L-Glutamate + 4-Hydroxy-2-oxoglutarate  (cytosol)
   Genes: PLAV_RS11660 and PLAV_RS10795
   KEGG R03266

125. gamma-glutamyltranspeptidase family protein (rxn02792_c0), EC 2.3.2.2
   L-Glutamate + H+ + L-3-Cyanoalanine → H2O + CO2 + gamma-Glutamyl-3-aminopropiononitrile  (cytosol)
   Genes: PLAV_RS01590 and PLAV_RS07945 and PLAV_RS16675

126. methionyl aminopeptidase (rxn12644_c0)
   H2O + ala-L-Thr-L ⇌ L-Alanine + L-Threonine  (cytosol)
   Genes: (PLAV_RS13170 and PLAV_RS07860) or PLAV_RS16960 or PLAV_RS04875 or PLAV_RS01250

127. aminopeptidase (rxn12639_c0), EC 3.4.13.18
   H2O + Ala-Gln ⇌ L-Alanine + L-Glutamine  (cytosol)
   Genes: (PLAV_RS13170 and PLAV_RS07860) or PLAV_RS16960 or PLAV_RS04875 or PLAV_RS01250

128. aminopeptidase (rxn12633_c0), EC 3.4.13.18
   H2O + ala-L-asp-L ⇌ L-Alanine + L-Aspartate  (cytosol)
   Genes: (PLAV_RS13170 and PLAV_RS07860) or PLAV_RS16960 or PLAV_RS04875 or PLAV_RS01250

129. aminopeptidase (rxn12642_c0), EC 3.4.13.18
   H2O + Ala-His ⇌ L-Alanine + L-Histidine  (cytosol)
   Genes: (PLAV_RS13170 and PLAV_RS07860) or PLAV_RS16960 or PLAV_RS04875 or PLAV_RS01250

130. methionyl aminopeptidase (rxn12636_c0)
   H2O + H+ + met-L-ala-L ⇌ L-Alanine + L-Methionine  (cytosol)
   Genes: (PLAV_RS13170 and PLAV_RS07860) or PLAV_RS16960 or PLAV_RS04875 or PLAV_RS01250

131. aminopeptidase (rxn12635_c0), EC 3.4.13.18
   H2O + Gly-Met ⇌ Glycine + L-Methionine  (cytosol)
   Genes: (PLAV_RS13170 and PLAV_RS07860) or PLAV_RS16960 or PLAV_RS04875 or PLAV_RS01250

132. Gly-Leu aminopeptidase (rxn12845_c0), EC 3.4.11.2
   H2O + Gly-Leu ⇌ Glycine + L-Leucine  (cytosol)
   Genes: (PLAV_RS13170 and PLAV_RS07860) or PLAV_RS16960 or PLAV_RS04875 or PLAV_RS01250

133. methionyl aminopeptidase (rxn12645_c0)
   H2O + gly-asn-L ⇌ Glycine + L-Asparagine  (cytosol)
   Genes: (PLAV_RS13170 and PLAV_RS07860) or PLAV_RS16960 or PLAV_RS04875 or PLAV_RS01250

134. isopentadecanoyl-lipoteichoic acid synthesis (n=24), linked, glucose substituted (rxn10304_c0), EC 2.4.1.52
   24 UDP-glucose + Isopentadecanoyllipoteichoic acid (n=24), linked, unsubstituted ⇌ 24 UDP + Isopentadecanoyllipoteichoic acid (n=24), linked, glucose substituted  (cytosol)
   Genes: PLAV_RS09710

135. Methyltransferase (rxn11944_c0), EC 2.1.1.-
   S-Adenosyl-homocysteine + H+ + 5-Methyltetrahydropteroyltri-L-glutamate ⇌ S-Adenosyl-L-methionine + Tetrahydropteroyltri-L-glutamate  (cytosol)
   Genes: PLAV_RS03090

136. NAD kinase (dTTP) (rxn10060_c0), EC 2.7.1.23
   NAD + TTP ⇌ NADP + H+ + dTDP  (cytosol)
   Genes: PLAV_RS13690

137. methionyl aminopeptidase (rxn12638_c0)
   H2O + gly-pro-L → Glycine + L-Proline  (cytosol)
   Genes: (PLAV_RS13170 and PLAV_RS07860) or PLAV_RS16960 or PLAV_RS04875 or PLAV_RS01250

138. (S)-2-methylbutanoyl-CoA:oxygen 2,3-oxidoreductase (rxn02268_c0), EC 1.3.99.2
   O2 + 2 2-Methylbutyryl-CoA → 2 H2O + 2 Tiglyl-CoA  (cytosol)
   Genes: (PLAV_RS13600 and PLAV_RS04715 and PLAV_RS08985 and PLAV_RS00910 and PLAV_RS09490 and PLAV_RS09160 and PLAV_RS05490) or PLAV_RS02430

139. FACOAL150(anteiso) (rxn05248_c0), EC 6.2.1.3
   ATP + CoA + fa4 → PPi + AMP + fa4coa  (cytosol)
   Genes: PLAV_RS08405 and PLAV_RS04320 and PLAV_RS08960 and PLAV_RS08330 and PLAV_RS05215 and PLAV_RS04085 and PLAV_RS08925 and PLAV_RS00810 and PLAV_RS02910 and PLAV_RS11185 and PLAV_RS05255 and PLAV_RS02845 and PLAV_RS05235 and PLAV_RS02150

140. NCAIR synthetase and NCAIR mutase (rxn05229_c0)
   ATP + H2CO3 + AIR → ADP + Phosphate + H+ + 5'-Phosphoribosyl-4-carboxy-5-aminoimidazole  (cytosol)
   Genes: PLAV_RS10485 and PLAV_RS10490

141. 14-methyl-trans-pentadec-2-enoyl-ACP:NAD+ oxidoreductase (A-specific) (rxn05450_c0), EC 1.3.1.0
   NADH + H+ + 14-methyl-trans-pentadec-2-enoyl-ACP → NAD + 14-methyl-pentadecanoyl-ACP  (cytosol)
   Genes: PLAV_RS04000 and PLAV_RS18435

142. 4-amino-5-hydroxymethyl-2-methylpyrimidine synthetase (rxn09997_c0)
   H2O + AIR ⇌ 0.5 O2 + Phosphate + H+ + Glycolaldehyde + Toxopyrimidine  (cytosol)
   Genes: PLAV_RS10880

143. Acetyl-CoA:carbon-dioxide ligase (ADP-forming) (rxn06673_c0), EC 6.4.1.2
   Acetyl-CoA + Carboxybiotin-carboxyl-carrier protein → Malonyl-CoA + Holo-[carboxylase]  (cytosol)
   Genes: PLAV_RS08725 and PLAV_RS00740
   KEGG R04386

144. 10-methyl-trans-undec-2-enoyl-ACP:NAD+ oxidoreductase (A-specific) (rxn05448_c0), EC 1.3.1.0
   NADH + H+ + 10-methyl-trans-undec-2-enoyl-ACP → NAD + 10-methyl-undecanoyl-ACP  (cytosol)
   Genes: PLAV_RS04000 and PLAV_RS18435

145. 10-methyl-undecanoyl-ACP:malonyl-[acyl-carrier-protein] C-acyltransferase (decarboxylating) (rxn05425_c0), EC 2.3.1.0
   Malonyl-acyl-carrierprotein- + 10-methyl-undecanoyl-ACP → CO2 + ACP + 12-methyl-3-oxo-tridecanoyl-ACP  (cytosol)
   Genes: PLAV_RS03785 and PLAV_RS17060 and PLAV_RS14840

146. 12-methyl-3-oxo-tridecanoyl-ACP:NADP+ oxidoreductase (rxn05426_c0), EC 1.1.1.0
   NADPH + H+ + 12-methyl-3-oxo-tridecanoyl-ACP ⇌ NADP + 12-methyl-3-hydroxy-tridecanoyl-ACP  (cytosol)
   Genes: PLAV_RS08930 and PLAV_RS08975 and PLAV_RS00830 and PLAV_RS02455 and PLAV_RS02850 and PLAV_RS00685 and PLAV_RS07695 and PLAV_RS17070 and PLAV_RS10575 and PLAV_RS14995

147. 6-methyl-trans-hept-2-enoyl-ACP:NAD+ oxidoreductase (A-specific) (rxn05446_c0), EC 1.3.1.0
   NADH + H+ + 6-methyl-trans-hept-2-enoyl-ACP → NAD + 6-methyl-heptanoyl-ACP  (cytosol)
   Genes: PLAV_RS04000 and PLAV_RS18435

148. 6-methyl-heptanoyl-ACP:malonyl-[acyl-carrier-protein] C-acyltransferase (decarboxylating) (rxn05417_c0), EC 2.3.1.0
   Malonyl-acyl-carrierprotein- + 6-methyl-heptanoyl-ACP → CO2 + ACP + 8-methyl-3-oxo-nonanoyl-ACP  (cytosol)
   Genes: PLAV_RS03785 and PLAV_RS17060 and PLAV_RS14840

149. 8-methyl-3-oxo-nonanoyl-ACP:NADP+ oxidoreductase (rxn05418_c0), EC 1.1.1.0
   NADPH + H+ + 8-methyl-3-oxo-nonanoyl-ACP ⇌ NADP + 8-methyl-3-hydroxy-nonanoyl-ACP  (cytosol)
   Genes: PLAV_RS08930 and PLAV_RS08975 and PLAV_RS00830 and PLAV_RS02850 and PLAV_RS02455 and PLAV_RS00685 and PLAV_RS14995 and PLAV_RS10575 and PLAV_RS07695 and PLAV_RS17070

150. guanylate kinase (GMP:dATP) (rxn09562_c0)
   H+ + dATP + GMP ⇌ GDP + dADP  (cytosol)
   Genes: PLAV_RS17045

151. RNA transcription (rxn13784_c0)
   → RNA transcription  (cytosol)
   Genes: PLAV_RS13855 and PLAV_RS14005 and PLAV_RS14595 and PLAV_RS11340 and PLAV_RS07210 and PLAV_RS18390 and PLAV_RS13850 and PLAV_RS11745

152. anteisoheptadecanoyl-lipoteichoic acid synthesis (n=24), linked, glucose substituted (rxn10302_c0), EC 2.4.1.52
   24 UDP-glucose + Anteisoheptadecanoyllipoteichoic acid (n=24), linked, unsubstituted ⇌ 24 UDP + Anteisoheptadecanoyllipoteichoic acid (n=24), linked, glucose substituted  (cytosol)
   Genes: PLAV_RS09710

153. Ferrocytochrome-c:oxygen oxidoreductase (rxn00058_c0), EC 1.7.2.1, 1.9.3.1
   O2 + 4 H+ + 4 Cytochrome c2+ ⇌ 2 H2O + 4 Cytochrome c3+  (cytosol)
   Genes: (PLAV_RS03405 and PLAV_RS02875) or PLAV_RS07745 or (PLAV_RS02880 and PLAV_RS03410) or PLAV_RS07750 or PLAV_RS07755 or PLAV_RS07760 or PLAV_RS03425
   KEGG R00081

154. aldehyde dehydrogenase (aminoacetaldehyde, NAD) (rxn05735_c0)
   H2O + NAD + Aminoacetaldehyde → NADH + Glycine + 2 H+  (cytosol)
   Genes: PLAV_RS14185 and PLAV_RS00870 and PLAV_RS12050 and PLAV_RS05265 and PLAV_RS09425 and PLAV_RS16540

155. aminopeptidase (rxn12643_c0), EC 3.4.13.18
   H2O + Ala-Leu → L-Alanine + L-Leucine  (cytosol)
   Genes: (PLAV_RS13170 and PLAV_RS07860) or PLAV_RS16960 or PLAV_RS04875 or PLAV_RS01250

156. myristoyl-lipoteichoic acid synthesis (n=24), linked, glucose substituted (rxn10299_c0), EC 2.4.1.52
   24 UDP-glucose + Myristoyllipoteichoic acid (n=24), linked, unsubstituted ⇌ 24 UDP + Myristoyllipoteichoic acid (n=24), linked, glucose substituted  (cytosol)
   Genes: PLAV_RS09710

157. FACOAL170(anteiso) (rxn05251_c0), EC 6.2.1.3
   ATP + CoA + fa12 → PPi + AMP + fa12coa  (cytosol)
   Genes: PLAV_RS08405 and PLAV_RS04320 and PLAV_RS05215 and PLAV_RS08960 and PLAV_RS08330 and PLAV_RS04085 and PLAV_RS08925 and PLAV_RS00810 and PLAV_RS02910 and PLAV_RS11185 and PLAV_RS05255 and PLAV_RS02845 and PLAV_RS05235 and PLAV_RS02150

158. Protein biosynthesis (rxn13782_c0)
   → Protein biosynthesis  (cytosol)
   Genes: PLAV_RS13885 and PLAV_RS16250 and PLAV_RS13945 and PLAV_RS15410 and PLAV_RS03050 and PLAV_RS13505 and PLAV_RS13940 and PLAV_RS17080 and PLAV_RS13980 and PLAV_RS13845 and PLAV_RS13975 and PLAV_RS13915 and PLAV_RS03705 and PLAV_RS07505 and PLAV_RS07895 and PLAV_RS01130 and PLAV_RS07510 and PLAV_RS15835 and PLAV_RS14000 and PLAV_RS13065 and PLAV_RS16610 and PLAV_RS13895 and PLAV_RS13890 and PLAV_RS13970 and PLAV_RS11995 and PLAV_RS18300 and PLAV_RS13880 and PLAV_RS10465 and PLAV_RS14915 and PLAV_RS13965 and PLAV_RS01125 and PLAV_RS13905 and PLAV_RS13520 and PLAV_RS14300 and PLAV_RS13925 and PLAV_RS13995 and PLAV_RS13835 and PLAV_RS03700 and PLAV_RS14435 and PLAV_RS13950 and PLAV_RS14010 and PLAV_RS07200 and PLAV_RS07215 and PLAV_RS01475 and PLAV_RS15370 and PLAV_RS15290 and PLAV_RS14430 and PLAV_RS13920 and PLAV_RS13935 and PLAV_RS01140 and PLAV_RS08635 and PLAV_RS13085 and PLAV_RS17085 and PLAV_RS06500 and PLAV_RS17090 and PLAV_RS13860 and PLAV_RS13955 and PLAV_RS13900 and PLAV_RS01135 and PLAV_RS13840 and PLAV_RS13910 and PLAV_RS10255 and PLAV_RS01350 and PLAV_RS14910 and PLAV_RS10755 and PLAV_RS13865 and PLAV_RS16170 and PLAV_RS16790 and PLAV_RS14440 and PLAV_RS00015 and PLAV_RS01545 and PLAV_RS13930 and PLAV_RS18415 and PLAV_RS10605 and PLAV_RS13960

159. Adenosine 3',5'-bisphosphate 3'-phosphohydrolase (rxn00137_c0), EC 3.1.3.7
   H2O + Adenosine 3-5-bisphosphate → Phosphate + AMP  (cytosol)
   Genes: PLAV_RS11000
   KEGG R00188

160. Poly(glycerol-phosphate) alpha-glucosyltransferase (rxn10193_c0), EC 2.4.1.52
   45 UDP-glucose + Prenol-45n teichoic acid ⇌ 45 UDP + Prenol-45n teichoic acid-glucose substituted  (cytosol)
   Genes: PLAV_RS09710

161. acyl-CoA dehydrogenase (decanoyl-CoA) (rxn10012_c0)
   NADH + H+ + (2E)-Decenoyl-CoA → NAD + Decanoyl-CoA  (cytosol)
   Genes: PLAV_RS13600 and PLAV_RS04715 and PLAV_RS08985 and PLAV_RS00910 and PLAV_RS09490 and PLAV_RS09160 and PLAV_RS05490

162. anteisopentadecanoyl-lipoteichoic acid synthesis (n=24), linked, glucose substituted (rxn10305_c0), EC 2.4.1.52
   24 UDP-glucose + Anteisopentadecanoyllipoteichoic acid (n=24), linked, unsubstituted ⇌ 24 UDP + Anteisopentadecanoyllipoteichoic acid (n=24), linked, glucose substituted  (cytosol)
   Genes: PLAV_RS09710

163. ATP:D-fructose 6-phosphotransferase (rxn00547_c0), EC 2.7.1.1, 2.7.1.4
   ATP + D-Fructose ⇌ ADP + H+ + D-fructose-6-phosphate  (cytosol)
   Genes: PLAV_RS06245
   KEGG R00760

164. D-mannose-6-phosphate aldose-ketose-isomerase (rxn00559_c0), EC 5.3.1.8
   D-mannose-6-phosphate ⇌ D-fructose-6-phosphate  (cytosol)
   Genes: PLAV_RS09765
   KEGG R00772

165. D-glucose-6-phosphate aldose-ketose-isomerase (rxn00558_c0), EC 5.3.1.9
   D-glucose-6-phosphate ⇌ D-fructose-6-phosphate  (cytosol)
   Genes: PLAV_RS01500
   KEGG R00771

166. anteisopentadecanoyl-Phosphatidylglycerophosphate phosphohydrolase (rxn10269_c0), EC 3.1.3.27
   H2O + Dianteisopentadecanoylphosphatidylglycerophosphate → Phosphate + H+ + Dianteisopentadecanoylphosphatidylglycerol  (cytosol)
   Genes: PLAV_RS15935 or PLAV_RS19070

167. 2-Acetolactate methylmutase (rxn02187_c0), EC 5.4.99.3
   ALCTT ⇌ 2-Oxo-3-hydroxyisovalerate  (cytosol)
   Genes: PLAV_RS12490
   KEGG R03052

168. 3-Oxooctodecanoyl-ACP:malonyl-[acyl-carrier-protein] C-acyltransferase (decarboxylating) (rxn05460_c0), EC 2.3.1.0
   hexadecanoyl-acp + Malonyl-acyl-carrierprotein- → CO2 + ACP + 3-Oxooctodecanoyl-ACP  (cytosol)
   Genes: PLAV_RS03785 and PLAV_RS17060 and PLAV_RS14840

169. 3-Hydroxyoctodecanoyl-ACP:NADP+ oxidoreductase (rxn05461_c0), EC 1.1.1.0
   NADPH + H+ + 3-Oxooctodecanoyl-ACP ⇌ NADP + 3-Hydroxyoctodecanoyl-ACP  (cytosol)
   Genes: PLAV_RS08930 and PLAV_RS08975 and PLAV_RS00830 and PLAV_RS02850 and PLAV_RS02455 and PLAV_RS00685 and PLAV_RS07695 and PLAV_RS10575 and PLAV_RS14995 and PLAV_RS17070

170. rxn04132 (rxn04132_c0)
   H2O + 5-Hydroxyisourate → CO2 + H+ + (R)-Allantoin  (cytosol)
   KEGG R06063

171. FACOAL140(ISO) (rxn05247_c0), EC 6.2.1.3
   ATP + CoA + fa1 → PPi + AMP + fa1coa  (cytosol)
   Genes: PLAV_RS08405 and PLAV_RS04320 and PLAV_RS05215 and PLAV_RS08330 and PLAV_RS08960 and PLAV_RS04085 and PLAV_RS08925 and PLAV_RS00810 and PLAV_RS02910 and PLAV_RS11185 and PLAV_RS05255 and PLAV_RS02845 and PLAV_RS05235 and PLAV_RS02150

172. isotetradecanoyl-lipoteichoic acid synthesis (n=24), linked, glucose substituted (rxn10303_c0), EC 2.4.1.52
   24 UDP-glucose + Isotetradecanoyllipoteichoic acid (n=24), linked, unsubstituted ⇌ 24 UDP + Isotetradecanoyllipoteichoic acid (n=24), linked, glucose substituted  (cytosol)
   Genes: PLAV_RS09710

173. isotetradecanoyl-Phosphatidylglycerophosphate phosphohydrolase (rxn10267_c0), EC 3.1.3.27
   H2O + Diisotetradecanoylphosphatidylglycerophosphate → Phosphate + H+ + Diisotetradecanoylphosphatidylglycerol  (cytosol)
   Genes: PLAV_RS15935 or PLAV_RS19070

174. Nitrous-oxide:(acceptor) oxidoreductase (NO-forming) (rxn11932_c0), EC 1.7.99.7
   Quinol + 2 NO ⇌ H2O + Chinone + Nitrous oxide  (cytosol)
   Genes: PLAV_RS05110

175. 4-methyl-trans-pent-2-enoyl-ACP:NAD+ oxidoreductase (A-specific) (rxn05445_c0), EC 1.3.1.0
   NADH + H+ + 4-methyl-trans-pent-2-enoyl-ACP → NAD + 4-methyl-pentanoyl-ACP  (cytosol)
   Genes: PLAV_RS04000 and PLAV_RS18435

176. 4-methyl-pentanoyl-ACP:malonyl-[acyl-carrier-protein] C-acyltransferase (decarboxylating) (rxn05413_c0), EC 2.3.1.0
   Malonyl-acyl-carrierprotein- + 4-methyl-pentanoyl-ACP → CO2 + ACP + 6-methyl-3-oxo-heptanoyl-ACP  (cytosol)
   Genes: PLAV_RS03785 and PLAV_RS17060 and PLAV_RS14840

177. 6-methyl-3-oxo-heptanoyl-ACP:NADP+ oxidoreductase (rxn05414_c0), EC 1.1.1.0
   NADPH + H+ + 6-methyl-3-oxo-heptanoyl-ACP ⇌ NADP + 6-methyl-3-hydroxy-heptanoyl-ACP  (cytosol)
   Genes: PLAV_RS08930 and PLAV_RS08975 and PLAV_RS00830 and PLAV_RS02455 and PLAV_RS02850 and PLAV_RS00685 and PLAV_RS07695 and PLAV_RS17070 and PLAV_RS10575 and PLAV_RS14995

178. 12-methyl-trans-tridec-2-enoyl-ACP:NAD+ oxidoreductase (A-specific) (rxn05449_c0), EC 1.3.1.0
   NADH + H+ + 12-methyl-trans-tridec-2-enoyl-ACP → NAD + 12-methyl-tridecanoyl-ACP  (cytosol)
   Genes: PLAV_RS04000 and PLAV_RS18435

179. 12-methyl-tridecanoyl-ACP:malonyl-[acyl-carrier-protein] C-acyltransferase (decarboxylating) (rxn05429_c0), EC 2.3.1.0
   Malonyl-acyl-carrierprotein- + 12-methyl-tridecanoyl-ACP → CO2 + ACP + 14-methyl-3-oxo-pentadecanoyl-ACP  (cytosol)
   Genes: PLAV_RS03785 and PLAV_RS17060 and PLAV_RS14840

180. 14-methyl-3-oxo-pentadecanoyl-ACP:NADP+ oxidoreductase (rxn05430_c0), EC 1.1.1.0
   NADPH + H+ + 14-methyl-3-oxo-pentadecanoyl-ACP ⇌ NADP + 14-methyl-3-hydroxy-pentadecanoyl-ACP  (cytosol)
   Genes: PLAV_RS08930 and PLAV_RS08975 and PLAV_RS00830 and PLAV_RS02850 and PLAV_RS02455 and PLAV_RS00685 and PLAV_RS07695 and PLAV_RS10575 and PLAV_RS14995 and PLAV_RS17070

181. glycerol-3-phosphate: acyl-coa acyltransferase (16:0) (rxn10202_c0), EC 2.3.1.15
   H+ + Glycerol-3-phosphate + Palmitoyl-CoA → CoA + 1-hexadecanoyl-sn-glycerol 3-phosphate  (cytosol)
   Genes: PLAV_RS14390 and PLAV_RS14835

182. palmitoyl-1-acylglycerol-3-phosphate O-acyltransferase (rxn10211_c0), EC 2.3.1.51
   Palmitoyl-CoA + 1-hexadecanoyl-sn-glycerol 3-phosphate → CoA + 1,2-dihexadecanoyl-sn-glycerol 3-phosphate  (cytosol)
   Genes: PLAV_RS08060 and PLAV_RS18340

183. 4a-hydroxytetrahydrobiopterin hydro-lyase (rxn03236_c0), EC 4.2.1.96
   4a-Hydroxytetrahydrobiopterin ⇌ H2O + Dihydrobiopterin  (cytosol)
   Genes: PLAV_RS07045
   KEGG R04734

184. FACOAL170(ISO) (rxn05252_c0), EC 6.2.1.3
   ATP + CoA + fa11 → PPi + AMP + fa11coa  (cytosol)
   Genes: PLAV_RS08405 and PLAV_RS04320 and PLAV_RS05215 and PLAV_RS08330 and PLAV_RS08960 and PLAV_RS04085 and PLAV_RS08925 and PLAV_RS00810 and PLAV_RS02910 and PLAV_RS11185 and PLAV_RS05255 and PLAV_RS02845 and PLAV_RS05235 and PLAV_RS02150

185. isohexadecanoyl-lipoteichoic acid synthesis (n=24), linked, glucose substituted (rxn10306_c0), EC 2.4.1.52
   24 UDP-glucose + Isohexadecanoyllipoteichoic acid (n=24), linked, unsubstituted ⇌ 24 UDP + Isohexadecanoyllipoteichoic acid (n=24), linked, glucose substituted  (cytosol)
   Genes: PLAV_RS09710

186. isoheptadecanoyl-lipoteichoic acid synthesis (n=24), linked, glucose substituted (rxn10301_c0), EC 2.4.1.52
   24 UDP-glucose + Isoheptadecanoyllipoteichoic acid (n=24), linked, unsubstituted ⇌ 24 UDP + Isoheptadecanoyllipoteichoic acid (n=24), linked, glucose substituted  (cytosol)
   Genes: PLAV_RS09710

187. FACOAL150(ISO) (rxn05249_c0), EC 6.2.1.3
   ATP + CoA + fa3 → PPi + AMP + fa3coa  (cytosol)
   Genes: PLAV_RS08405 and PLAV_RS04320 and PLAV_RS08960 and PLAV_RS08330 and PLAV_RS05215 and PLAV_RS04085 and PLAV_RS08925 and PLAV_RS00810 and PLAV_RS02910 and PLAV_RS11185 and PLAV_RS05255 and PLAV_RS02845 and PLAV_RS05235 and PLAV_RS02150

188. Dihydrolipoamide:NAD+ oxidoreductase (rxn01241_c0), EC 1.8.1.4
   NAD + Dihydrolipoamide ⇌ NADH + H+ + Lipoamide  (cytosol)
   Genes: PLAV_RS07375 or PLAV_RS15960
   KEGG R01698

189. 8-methyl-trans-non-2-enoyl-ACP:NAD+ oxidoreductase (A-specific) (rxn05447_c0), EC 1.3.1.0
   NADH + H+ + 8-methyl-trans-non-2-enoyl-ACP → NAD + 8-methyl-nonanoyl-ACP  (cytosol)
   Genes: PLAV_RS04000 and PLAV_RS18435

190. 8-methyl-nonanoyl-ACP:malonyl-[acyl-carrier-protein] C-acyltransferase (decarboxylating) (rxn05421_c0), EC 2.3.1.0
   Malonyl-acyl-carrierprotein- + 8-methyl-nonanoyl-ACP → CO2 + ACP + 10-methyl-3-oxo-undecanoyl-ACP  (cytosol)
   Genes: PLAV_RS03785 and PLAV_RS17060 and PLAV_RS14840

191. 10-methyl-3-oxo-undecanoyl-ACP:NADP+ oxidoreductase (rxn05422_c0), EC 1.1.1.0
   NADPH + H+ + 10-methyl-3-oxo-undecanoyl-ACP ⇌ NADP + 10-methyl-3-hydroxy-undecanoyl-ACP  (cytosol)
   Genes: PLAV_RS08930 and PLAV_RS08975 and PLAV_RS00830 and PLAV_RS02850 and PLAV_RS02455 and PLAV_RS00685 and PLAV_RS14995 and PLAV_RS10575 and PLAV_RS07695 and PLAV_RS17070

192. acyl-CoA dehydrogenase (dodecanoyl-CoA) (rxn10013_c0)
   NADH + H+ + (2E)-Dodecenoyl-CoA → NAD + Lauroyl-CoA  (cytosol)
   Genes: PLAV_RS13600 and PLAV_RS04715 and PLAV_RS08985 and PLAV_RS00910 and PLAV_RS09490 and PLAV_RS09160 and PLAV_RS05490

193. rxn04133 (rxn04133_c0)
   H2O + 5-Hydroxyisourate → CO2 + H+ + Allantoin  (cytosol)
   KEGG R06064

194. Acetamide amidohydrolase (rxn00231_c0), EC 3.5.1.4
   H2O + Acetamide → NH3 + Acetate  (cytosol)
   Genes: PLAV_RS08790
   KEGG R00321

195. stearoyl-lipoteichoic acid synthesis (n=24), linked, glucose substituted (rxn10300_c0), EC 2.4.1.52
   24 UDP-glucose + Stearoyllipoteichoic acid (n=24), linked, unsubstituted ⇌ 24 UDP + Stearoyllipoteichoic acid (n=24), linked, glucose substituted  (cytosol)
   Genes: PLAV_RS09710

196. Cystathionine L-homocysteine-lyase (deaminating) (rxn00950_c0), EC 4.4.1.8
   H2O + Cystathionine → NH3 + Pyruvate + Homocysteine  (cytosol)
   Genes: PLAV_RS15160
   KEGG R01285

197. 2-Acetolactate pyruvate-lyase (carboxylating) (rxn02185_c0), EC 2.2.1.6
   TPP + ALCTT ⇌ Pyruvate + 2-Hydroxyethyl-ThPP  (cytosol)
   Genes: PLAV_RS12480 and PLAV_RS12485
   KEGG R03050

198. (S)-2-Aceto-2-hydroxybutanoate pyruvate-lyase (carboxylating) (rxn03194_c0), EC 2.2.1.6
   2-Oxobutyrate + 2-Hydroxyethyl-ThPP ⇌ TPP + 2-Aceto-2-hydroxybutanoate  (cytosol)
   Genes: PLAV_RS12480 and PLAV_RS12485
   KEGG R04673

199. isopentadecanoyl-Phosphatidylglycerophosphate phosphohydrolase (rxn10268_c0), EC 3.1.3.27
   H2O + Diisopentadecanoylphosphatidylglycerophosphate → Phosphate + H+ + Diisopentadecanoylphosphatidylglycerol  (cytosol)
   Genes: PLAV_RS15935 or PLAV_RS19070

200. trans-Octodec-2-enoyl-ACP:NAD+ oxidoreductase (A-specific) (rxn05464_c0), EC 1.3.1.0
   NADH + H+ + trans-Octodec-2-enoyl-ACP → NAD + Octodecanoyl-ACP  (cytosol)
   Genes: PLAV_RS04000 and PLAV_RS18435

201. 2-Methylpropanoyl-CoA:oxygen 2,3-oxidoreductase (rxn01923_c0), EC 1.3.99.2
   O2 + 2 Isobutyryl-CoA → 2 H2O + 2 Methacrylyl-CoA  (cytosol)
   Genes: PLAV_RS02430

202. rxn12008 (rxn12008_c0), EC 2.5.1.-
   Isopentenyldiphosphate + all-trans-Heptaprenyl diphosphate → PPi + H+ + Farnesylfarnesylgeraniol  (cytosol)
   KEGG R05611

203. menaquinone biosynthesis protein-related (rxn04675_c0), EC 2.5.1.64, 4.1.1.71, 4.1.3.-
   2-Oxoglutarate + H+ + Isochorismate → CO2 + Pyruvate + SHCHC  (cytosol)

204. 4-hydroxy-benzyl-alcohol dehydrogenase (rxn12239_c0)
   NAD + 4-Hydroxy-benzylalcohol → NADH + H+ + p-Hydroxybenzaldehyde  (cytosol)

205. 2-octaprenyl-6-methoxyphenol hydroxylase (rxn12224_c0)
   O2 + 2-Octaprenyl-6-methoxyphenol → H2O + 2-Octaprenyl-6-methoxy-1,4-benzoquinone  (cytosol)

206. peptide-methionine:thioredoxin-disulfide S-oxidoreductase (rxn07438_c0), EC 1.8.4.12
   H2O + trdox + Peptide-L-methionine ⇌ trdrd + Peptide-L-methionine (R)-S-oxide  (cytosol)
   Genes: PLAV_RS07710 and PLAV_RS04305
   KEGG R07607

207. hydrogen peroxide reductase (thioredoxin) (rxn09296_c0), EC 1.11.1.-
   H2O2 + trdrd → 2 H2O + trdox  (cytosol)
   Genes: PLAV_RS16850